Aminosugar metabolism in Stenotrophomonas maltophilia D457
Subsystem of AGORA2 Stenotrophomonas maltophilia D457, a genome-scale metabolic model of Stenotrophomonas maltophilia D457, version 2.01. It holds 12 reactions and 14 genes.

- N,N-diacetylchitobiose + H2O <-> 2 N-acetyl-D-glucosamine in the cytosol. Hexosaminidase (EC 3.2.1.52), encoded by g.25005.CDS.3286.
- N-acetyl-D-glucosamine + ATP -> N-acetyl-D-glucosamine 6-phosphate(2-) + ADP + H+ in the cytosol. N-Acetylglucosamine Kinase (EC 2.7.1.59), encoded by g.25005.CDS.1129 or g.25005.CDS.3039.
- N-acetyl-D-glucosamine 6-phosphate(2-) + H2O -> Acetate + D-Glucosamine 6-phosphate in the cytosol. N-Acetylglucosamine-6-Phosphate Deacetylase (EC 3.5.1.25), encoded by g.25005.CDS.4040 or g.25005.CDS.3398.
- D-Glucosamine 6-phosphate + H2O -> D-Fructose 6-phosphate + Ammonium in the cytosol. Glucosamine-6-Phosphate Deaminase (EC 3.5.99.6), encoded by g.25005.CDS.3280.
- D-Fructose 6-phosphate + L-glutamine -> D-Glucosamine 6-phosphate + L-glutamate in the cytosol. Glutamine-Fructose-6-Phosphate Transaminase (EC 2.6.1.16), encoded by 1163399.5.3767.peg.
- CDPglucose -> CDP-4-dehydro-6-deoxy-D-glucose + H2O in the cytosol. CDPglucose 4,6-hydro-lyase (EC 4.2.1.45), encoded by g.25005.CDS.2722.
- N-Acetyl-D-glucosamine 1-phosphate + H+ + UTP -> Diphosphate + UDP-N-acetyl-alpha-D-glucosamine(2-) in the cytosol. UDP-N-Acetylglucosamine Diphosphorylase (EC 2.7.7.23), encoded by 1163399.5.3776_5_4.peg.
- UDP-N-acetyl-alpha-D-glucosamine(2-) <-> UDP-N-acetyl-D-mannosamine in the cytosol. UDP-N-acetylglucosamine 2-epimerase (EC 5.1.3.14), encoded by g.25005.CDS.728.
- H2O + UDP-N-acetyl-alpha-D-glucosamine(2-) <-> N-acetyl-D-mannosamine + H+ + UDP in the cytosol. UDP-N-acetyl-D-glucosamine 2-epimerase (Hydrolysis) (EC 3.2.1.183, 5.1.3.14, 5.1.3.7), encoded by g.25005.CDS.728.
- UDP-N-acetyl-alpha-D-glucosamine(2-) <-> UDP-N-acetyl-D-galactosamine(2-) in the cytosol. UDP-N-Acetylglucosamine 4-Epimerase (EC 5.1.3.7), encoded by g.25005.CDS.3482 or g.25005.CDS.51.
- (R)-3-Hydroxytetradecanoyl-[acyl-carrier protein] + UDP-N-acetyl-alpha-D-glucosamine(2-) <-> acyl carrier protein + UDP-3-O-(3-hydroxytetradecanoyl)-N-acetylglucosamine in the cytosol. UDP-N-acetylglucosamine acyltransferase (EC 2.3.1.129), encoded by g.25005.CDS.1535.
- Phosphoenolpyruvate + UDP-N-acetyl-alpha-D-glucosamine(2-) <-> phosphate + UDP-N-acetyl-3-O-(1-carboxyvinyl)-D-glucosamine in the cytosol. UDP-N-acetylglucosamine 1-carboxyvinyltransferase (EC 2.5.1.7), encoded by g.25005.CDS.1378.

Genes: g.25005.CDS.1129, g.25005.CDS.3039, g.25005.CDS.4040, g.25005.CDS.3398, g.25005.CDS.3286, g.25005.CDS.2722, g.25005.CDS.3280, 1163399.5.3767.peg, g.25005.CDS.728, g.25005.CDS.3482, g.25005.CDS.51, g.25005.CDS.1535, g.25005.CDS.1378, 1163399.5.3776_5_4.peg